One subsystem of Skeletal Muscle ['T3(81403)'] (ACabbia/tissueModels-distance), a genome-scale metabolic model of an organism or community that the file does not name: 9 reactions and 18 genes.
The model file names no subsystems; reactions are grouped by the subsystem or pathway that their identifiers have in BiGG, VMH, KEGG or MetaCyc, so a group may be only a fragment of its pathway.

reaction | equation | compartment | EC | gene rule | PMID
3-Aminopropanoate:2-oxoglutarate aminotransferase (m) | 2-oxoglutarate(2-) + beta-alanine <=> L-glutamate(1-) + 3-oxopropanoate | mitochondrion | 2.6.1.19, 2.6.1.55 | HGNC:23 | -
Propenoyl-CoA hydrolase (m) | H2O + acryloyl-CoA(4-) => 3-hydroxypropanoyl-CoA(4-) | mitochondrion | 4.2.1.116, 4.2.1.17 | HGNC:3151 or HGNC:3247 or (HGNC:4801 and HGNC:4803) or HGNC:890 | -
3-hydroxyisobutyryl-CoA hydrolase beta-Alanine metabolism / Propanoate metabolism EC:3.1.2.4 | 3-hydroxypropanoyl-CoA(4-) + H2O => 3-hydroxypropionate + coenzyme A(4-) + H+ | mitochondrion | 3.1.2.4 | HGNC:4908 | -
Spermidine:(acceptor) oxidoreductase | H2O + dioxygen + spermidine(3+) => trimethylenediaminium + 4-ammoniobutanal + hydrogen peroxide | cytoplasm | - | - | -
1,3-Diaminopropane:oxygen oxidoreductase (deaminating) | trimethylenediaminium + H2O + dioxygen => 3-aminopropanal + hydrogen peroxide + ammonium | cytoplasm | - | HGNC:549 or HGNC:550 or HGNC:80 | -
beta-Aminopropion aldehyde:NAD+ oxidoreductase | 3-aminopropanal + H2O + NAD(1-) => beta-alanine + 2 H+ + NADH(2-) | cytoplasm | - | HGNC:15472 or HGNC:402 or HGNC:403 or HGNC:412 or HGNC:877 | -
L-Histidine:beta-alanine ligase (AMP-forming) Alanine and aspartate metabolism / Histidine metabolism / beta-Alanine metabolism EC:6.3.2.11 | beta-alanine + ATP(4-) + L-histidine => AMP(2-) + carnosine + H+ + diphosphate(3-) | cytoplasm | - | HGNC:29268 | -
Nalpha-(beta-alanyl)-L-histidine hydrolase IR | carnosine + H2O => beta-alanine + L-histidine | cytoplasm | - | HGNC:20675 or HGNC:24437 | -
alpha-Aminobutyryl histidine hydrolase Urea cycle and metabolism of amino groups EC:3.4.13.3 | Homocarnosine + H2O => gamma-aminobutyric acid + L-histidine | cytoplasm | 3.4.13.18, 3.4.13.20, 3.4.13.3 | - | -

Genes: HGNC:549, HGNC:550, HGNC:80, HGNC:23, HGNC:15472, HGNC:402, HGNC:403, HGNC:412, HGNC:877, HGNC:20675, HGNC:24437, HGNC:3151, HGNC:3247, HGNC:4801, HGNC:4803, HGNC:890, HGNC:29268, HGNC:4908

Subsystem: beta-Alanine metabolism